Organism: Vibrio fluvialis I21563
Category: Metabolic
Propagated by homology from PW002072

Description:
Adenosine is first incorporated into the cytosol through either a nupG or a nupC transporter. Once in the cytosol, adenosine is degraded into adenine by reacting with a water and a adenosine nucleosidase, releasing a D-ribofuranose and a adenine. The adenine then reacts with a PRPP through a adenine phosphoribosyltransferase resulting in the release of a pyrophosphate and an AMP . The AMP in turn reacts with a water molecule through a AMP nucleosidase resulting in the release of a D-ribofuranose 5-phosphate and a adenine.

Pathway: Adenine and Adenosine Salvage III (PW549119)